2702.167 (emmamglass/bacterialvaginosis_interactions): Tyrosine metabolism
Organism: Gardnerella vaginalis
5 reactions and 5 genes.
The model file names no subsystems; reactions are grouped by the subsystem or pathway that their identifiers have in BiGG, VMH, KEGG or MetaCyc, so a group may be only a fragment of its pathway.
The model names genes by KEGG entries, such as mtv:RVBD_0781. These are probably homologs, not this organism's own genes.

reaction | equation | compartment | EC | gene rule | PMID
rxn01494_c: 3,4-Dihydroxy-L-Phenylalanine:Oxygen 4,5-Oxidoreductase (Recyclizing) | L-Dopa + O2 → 4-(L-Alanin-3-yl)-2-hydroxy-cis,cis-muconate 6-semialdehyde + H+ | cytosol | 1.13.11.-, 1.13.11.29 | mtv:RVBD_0781 | -
rxn38318_c: 3,4-Dihydroxyphenylglycolaldehyde Reductase | 3,4-Dihydroxymandelaldehyde + NADH + H+ ⇌ 3,4-Dihydroxyphenylethyleneglycol + NAD | cytosol | 1.1.1.1 | gvg:HMPREF0421_20841 or gvh:HMPREF9231_0240 | -
rxn02397_c: 3-(4-Hydroxyphenyl)pyruvate keto-enol-isomerase | p-hydroxyphenylpyruvate → 4-Hydroxy-enol-phenylpyruvate | cytosol | 5.3.2.1 | nop:Nos7524_1812 | -
rxn03041_c: 5-Oxopent-3-ene-1,2,5-tricarboxylate carboxy-lyase | 5-Carboxy-2-oxohept-3-enedioate + H+ → 2-Hydroxyhepta-2,4-dienedioate + CO2 | cytosol | 4.1.1.68 | aad:TC41_0457 | -
rxn02885_c: rxn02885 | 2-Oxohept-3-enedioate ⇌ 2-Hydroxyhepta-2,4-dienedioate | cytosol | 5.3.2.M1, 5.3.3.- | aad:TC41_0457 | -

Genes: mtv:RVBD_0781, gvg:HMPREF0421_20841, gvh:HMPREF9231_0240, nop:Nos7524_1812, aad:TC41_0457